Organism: Neisseria subflava NJ9703
Category: Metabolite Pathway / Metabolic
Propagated by homology from SMP0000853

Description:
The biosynthesis of glutathione starts with the introduction of L-glutamic acid through either a glutamate:sodium symporter, glutamate / aspartate : H+ symporter GltP or a glutamate / aspartate ABC transporter. Once in the cytoplasm, L-glutamice acid reacts with L-cysteine through an ATP glutamate-cysteine ligase resulting in gamma-glutamylcysteine. This compound reacts which Glycine through an ATP driven glutathione synthetase thus catabolizing Glutathione. This compound is metabolized through a spontaneous reaction with an oxidized glutaredoxin resulting in a reduced glutaredoxin and an oxidized glutathione. This compound is reduced by a NADPH glutathione reductase resulting in a glutathione. Glutathione can then be degraded into various different glutathione containing compounds by reacting with a napthalene or Bromobenzene-2,3-oxide through a glutathione S-transferase.

Pathway: Glutathione Metabolism (SMP0406447)